860.19 (emmamglass/Bacterial_Pathogens_GENRE_Database): Fatty Acid Degradation
Organism: Fusobacterium periodonticum
7 reactions and 6 genes.
The model file names no subsystems; reactions are grouped by the subsystem or pathway that their identifiers have in BiGG, VMH, KEGG or MetaCyc, so a group may be only a fragment of its pathway.
Gene identifiers with a prefix, such as fpei:C4N17_02335, appear to be sequence matches in KEGG and can belong to other species.

1. Acetyl-Coa C-Acyltransferase, Putative / 3-Ketoacyl-Coa Thiolase, Putative, EC 2.3.1.9
   2 Acetyl-CoA ⇌ CoA + Acetoacetyl-CoA  (cytosol)
   Genes: fpei:C4N17_02335

2. Aldehyde:NAD+ oxidoreductase, EC 1.2.1.3, 1.2.1.5
   RCHO + H2O + NAD ⇌ Fatty acid + NADH + 2 H+  (cytosol)
   Genes: fpei:C4N17_12150

3. Butanoyl-CoA:oxygen 2-oxidoreductase, EC 1.3.3.6, 1.3.8.1, 1.3.99.-
   FAD + Butyryl-CoA ⇌ FADH2 + Crotonyl-CoA  (cytosol)
   Genes: fnu:FN1424 or fpei:C4N17_06625 or psyt:DSAG12_01122

4. Probable Enoyl-Coa Hydratase/Isomerase, EC 4.2.1.-, 4.2.1.17, 4.2.1.55
   H2O + Crotonyl-CoA ⇌ (S)-3-Hydroxybutyryl-CoA  (cytosol)
   Genes: fpei:C4N17_05135

5. Lauroyl-CoA:(acceptor) 2,3-oxidoreductase, EC 1.3.3.6, 1.3.99.-, 1.3.99.13
   (2E)-Dodecenoyl-CoA + FADH2 → Lauroyl-CoA + FAD  (cytosol)
   Genes: psyt:DSAG12_01122

6. Octanoyl-CoA:oxygen 2-oxidoreductase, EC 1.3.3.6, 1.3.99.-, 1.3.99.13
   (2E)-Octenoyl-CoA + FADH2 → Octanoyl-CoA + FAD  (cytosol)
   Genes: psyt:DSAG12_01122

7. Decanoyl-CoA:(acceptor) 2,3-oxidoreductase, EC 1.3.3.6, 1.3.99.-, 1.3.99.13
   (2E)-Decenoyl-CoA + FADH2 → Decanoyl-CoA + FAD  (cytosol)
   Genes: psyt:DSAG12_01122